One subsystem of GCA_900637515.1 (dienerlab/2026_strain_course), a genome-scale metabolic model of an organism or community that the file does not name: 12 reactions and 1 gene.

- L-Tyrosine + 4-methylthio 2-oxobutyrate <=> L-Methionine + p-hydroxyphenylpyruvate in the cytosol. methionine aminotransferase (EC 2.6.1.1, 2.6.1.57, 2.6.1.5, 2.6.1.27), encoded by LR134375_1_124.
- L-Glutamate + 4-methylthio 2-oxobutyrate <=> 2-Oxoglutarate + L-Methionine in the cytosol. 2-keto-4-methylthiobutyrate transamination (EC 2.6.1.1, 2.6.1.57, 2.6.1.27), encoded by LR134375_1_124. KEGG R07396; MetaNetX MNXR95923.
- 2-Oxoglutarate + L-Aspartate <=> L-Glutamate + Oxaloacetate in the cytosol. L-Aspartate:2-oxoglutarate aminotransferase (EC 2.6.1.1, 2.6.1.57, 2.6.1.27), encoded by LR134375_1_124. KEGG R00355; MetaNetX MNXR96079.
- 2-Oxoglutarate + L-Tryptophan <=> L-Glutamate + Indolepyruvate in the cytosol. L-Tryptophan:2-oxoglutarate aminotransferase (EC 2.6.1.1, 2.6.1.57, 2.6.1.27), encoded by LR134375_1_124. KEGG R00684; MetaNetX MNXR104947.
- 2-Oxoglutarate + L-Phenylalanine <=> L-Glutamate + Phenylpyruvate in the cytosol. L-Phenylalanine:2-oxoglutarate aminotransferase (EC 2.6.1.1, 2.6.1.57, 2.6.1.27), encoded by LR134375_1_124. MetaNetX MNXR102631.
- 2-Oxoglutarate + L-Tyrosine <=> L-Glutamate + p-hydroxyphenylpyruvate in the cytosol. L-Tyrosine:2-oxoglutarate aminotransferase (EC 2.6.1.1, 2.6.1.57, 2.6.1.27), encoded by LR134375_1_124. KEGG R00734; MetaNetX MNXR105000.
- 2-Oxoglutarate + L-Cysteine <=> L-Glutamate + Mercaptopyruvate in the cytosol. L-Cysteine:2-oxoglutarate aminotransferase (EC 2.6.1.1, 2.6.1.57, 2.6.1.27), encoded by LR134375_1_124. KEGG R00895, R00896; MetaNetX MNXR96990.
- 2-Oxoglutarate + L-Cysteate <=> L-Glutamate + 3-Sulfopyruvate in the cytosol. L-Cysteate:2-oxoglutarate aminotransferase (EC 2.6.1.1, 2.6.1.57, 2.6.1.27), encoded by LR134375_1_124. KEGG R02433; MetaNetX MNXR95161.
- 2-Oxoglutarate + 3-Sulfinoalanine <=> L-Glutamate + 3-Sulfinopyruvate in the cytosol. 3-Sulfino-L-alanine:2-oxoglutarate aminotransferase (EC 2.6.1.1, 2.6.1.57, 2.6.1.27), encoded by LR134375_1_124. KEGG R02619; MetaNetX MNXR107620.
- 2-Oxoglutarate + 5-Hydroxy-L-tryptophan <=> L-Glutamate + 5-Hydroxyindolepyruvate in the cytosol. 5-Hydroxy-L-tryptophan:2-oxoglutarate aminotransferase (EC 2.6.1.1, 2.6.1.57, 2.6.1.27), encoded by LR134375_1_124. MetaNetX MNXR107675.
- 2-Oxoglutarate + (2S,4R)-2-amino-4-hydroxypentanedioate <=> L-Glutamate + (2R)-2-hydroxy-4-oxopentanedioate in the cytosol. L-erythro-4-Hydroxyglutamate:2-oxoglutarate aminotransferase (EC 2.6.1.1, 2.6.1.57, 2.6.1.27), encoded by LR134375_1_124.
- Oxaloacetate + Pretyrosine <=> L-Aspartate + Prephenate in the cytosol. L-arogenate:2-oxoglutarate aminotransferase (EC 2.6.1.1, 2.6.1.57, 2.6.1.27), encoded by LR134375_1_124. KEGG R01731; MetaNetX MNXR107146.

Subsystem: L-tyrosine degradation II